Primary amine metabolism in Salmonella enterica subsp enterica serovar Agona str 66 F 99
Subsystem of AGORA2 Salmonella enterica subsp enterica serovar Agona str 66 F 99, a genome-scale metabolic model of Salmonella enterica subsp enterica serovar Agona str 66 F 99, version 2.01. It holds 3 reactions and 3 genes.

- p-Hydroxyphenylethanolamine ⇌ (4-hydroxyphenyl)acetaldehyde + Ammonium in the cytosol. Octopamine hydro-lyase (deaminating), encoded by SA66_RS22680 or WP_001530644.1.
- Flavin adenine dinucleotide oxidized + Water + trimethylamine → Flavin adenine dinucleotide reduced + proton + Trimethylamine N-oxide in the cytosol. NADH:trimethylamine-N-oxide oxidoreductase, irreversible, encoded by SA66_RS17115.
- 2 proton + Nicotinamide adenine dinucleotide - reduced + Trimethylamine N-oxide → Water + Nicotinamide adenine dinucleotide + trimethylamine in the cytosol. NADH:trimethylamine-N-oxide oxidorductase, irreversible, encoded by SA66_RS17115.

Genes: SA66_RS17115, SA66_RS22680, WP_001530644.1